Biosynthesis of amino acids - Sediminicurvatus halobius
KEGG pathway shai01230
Organism: Sediminicurvatus halobius (Prokaryotes > Bacteria > other Gammaproteobacteria > Sediminicurvatus)
The steps and any description are KEGG's general ones. This genome's genes are matched to them by orthology.
Class: Pathway map

This map presents a modular architecture of the biosynthesis pathways of twenty amino acids, which may be viewed as consisting of the core part and its extensions. The core part is the KEGG module for conversion of three-carbon compounds from glyceraldehyde-3P to pyruvate, together with the pathways around serine and glycine. This KEGG module is the most conserved one in the KEGG MODULE database and is found in almost all the completely sequenced genomes. The extensions are the pathways containing the reaction modules RM001, RM033, RM032, and RM002 for biosynthesis of branched-chain amino acids (left) and basic amino acids (bottom), and the pathways for biosynthesis of histidine and aromatic amino acids (top right). It is interesting to note that the so-called essential amino acids that cannot be synthesized in human and other organisms generally appear in these extensions. Furthermore, the bottom extension of basic amino acids appears to be most divergent containing multiple pathways for lysine biosynthesis and multiple gene sets for arginine biosynthesis.

Valine/isoleucine biosynthesis, pyruvate => valine / 2-oxobutanoate => isoleucine (module M00019, complete in this genome):
(1) Pyruvate => (S)-2-Acetolactate. (S)-2-Acetolactate + CO2 <=> 2 Pyruvate (R00226, EC 2.2.1.6). Catalysed by acetolactate synthase I/II/III large subunit: ilvB (LMH63_05370); acetolactate synthase I/III small subunit: ilvN (LMH63_14190).
(2) (S)-2-Acetolactate <=> 3-Hydroxy-3-methyl-2-oxobutanoic acid (R05071, EC 1.1.1.86). Catalysed by ketol-acid reductoisomerase: ilvC (LMH63_14185).
(3) 3-Hydroxy-3-methyl-2-oxobutanoic acid => (R)-2,3-Dihydroxy-3-methylbutanoate. (R)-2,3-Dihydroxy-3-methylbutanoate + NADP+ <=> 3-Hydroxy-3-methyl-2-oxobutanoic acid + NADPH + H+ (R04440, EC 1.1.1.86). Catalysed by ketol-acid reductoisomerase: ilvC.
  Alternative to steps 2-3: (S)-2-Acetolactate => (R)-2,3-Dihydroxy-3-methylbutanoate. (R)-2,3-Dihydroxy-3-methylbutanoate + NADP+ <=> (S)-2-Acetolactate + NADPH + H+ (R04439, EC 1.1.1.86). Catalysed by ketol-acid reductoisomerase: ilvC.
(4) (R)-2,3-Dihydroxy-3-methylbutanoate => 3-Methyl-2-oxobutanoic acid. (R)-2,3-Dihydroxy-3-methylbutanoate <=> 3-Methyl-2-oxobutanoic acid + H2O (R04441, EC 4.2.1.9). Catalysed by dihydroxy-acid dehydratase: ilvD (LMH63_01665).
(5) 3-Methyl-2-oxobutanoic acid <=> L-Valine. L-Valine + 2-Oxoglutarate <=> 3-Methyl-2-oxobutanoic acid + L-Glutamate (R01214, EC 2.6.1.42). Catalysed by branched-chain amino acid aminotransferase: LMH63_00930, LMH63_09910.
(6) New starting compound: 2-Oxobutanoate => (S)-2-Aceto-2-hydroxybutanoate. Pyruvate + 2-Oxobutanoate <=> (S)-2-Aceto-2-hydroxybutanoate + CO2 (R08648, EC 2.2.1.6). Catalysed by acetolactate synthase I/II/III large subunit: ilvB; acetolactate synthase I/III small subunit: ilvN.
(7) (S)-2-Aceto-2-hydroxybutanoate <=> (R)-3-Hydroxy-3-methyl-2-oxopentanoate (R05069, EC 1.1.1.86). Catalysed by ketol-acid reductoisomerase: ilvC.
(8) (R)-3-Hydroxy-3-methyl-2-oxopentanoate => (R)-2,3-Dihydroxy-3-methylpentanoate. (R)-2,3-Dihydroxy-3-methylpentanoate + NADP+ <=> (R)-3-Hydroxy-3-methyl-2-oxopentanoate + NADPH + H+ (R05068, EC 1.1.1.86). Catalysed by ketol-acid reductoisomerase: ilvC.
(9) (R)-2,3-Dihydroxy-3-methylpentanoate => (S)-3-Methyl-2-oxopentanoic acid. (R)-2,3-Dihydroxy-3-methylpentanoate <=> (S)-3-Methyl-2-oxopentanoic acid + H2O (R05070, EC 4.2.1.9). Catalysed by dihydroxy-acid dehydratase: ilvD.
(10) (S)-3-Methyl-2-oxopentanoic acid <=> L-Isoleucine. L-Isoleucine + 2-Oxoglutarate <=> (S)-3-Methyl-2-oxopentanoic acid + L-Glutamate (R02199, EC 2.6.1.42). Catalysed by branched-chain amino acid aminotransferase: LMH63_00930, LMH63_09910.

Lysine biosynthesis, succinyl-DAP pathway, aspartate => lysine (module M00016, complete in this genome):
(1) L-Aspartate => 4-Phospho-L-aspartate. ATP + L-Aspartate <=> ADP + 4-Phospho-L-aspartate (R00480, EC 2.7.2.4). Catalysed by aspartate kinase: LMH63_07820.
(2) 4-Phospho-L-aspartate => L-Aspartate 4-semialdehyde. L-Aspartate 4-semialdehyde + Orthophosphate + NADP+ <=> 4-Phospho-L-aspartate + NADPH + H+ (R02291, EC 1.2.1.11). Catalysed by aspartate-semialdehyde dehydrogenase: asd (LMH63_04890).
(3) L-Aspartate 4-semialdehyde => (2S,4S)-4-Hydroxy-2,3,4,5-tetrahydrodipicolinate. L-Aspartate 4-semialdehyde + Pyruvate <=> (2S,4S)-4-Hydroxy-2,3,4,5-tetrahydrodipicolinate + H2O (R10147, EC 4.3.3.7). Catalysed by 4-hydroxy-tetrahydrodipicolinate synthase: dapA (LMH63_03165).
(4) (2S,4S)-4-Hydroxy-2,3,4,5-tetrahydrodipicolinate => 2,3,4,5-Tetrahydrodipicolinate. 2,3,4,5-Tetrahydrodipicolinate + NAD+ + H2O <=> (2S,4S)-4-Hydroxy-2,3,4,5-tetrahydrodipicolinate + NADH + H+ (R04198, EC 1.17.1.8). Catalysed by 4-hydroxy-tetrahydrodipicolinate reductase: dapB (LMH63_07255). Alternatively: 2,3,4,5-Tetrahydrodipicolinate + NADP+ + H2O <=> (2S,4S)-4-Hydroxy-2,3,4,5-tetrahydrodipicolinate + NADPH + H+ (R04199, EC 1.17.1.8). Catalysed by 4-hydroxy-tetrahydrodipicolinate reductase: dapB.
(5) 2,3,4,5-Tetrahydrodipicolinate => N-Succinyl-2-L-amino-6-oxoheptanedioate. Succinyl-CoA + 2,3,4,5-Tetrahydrodipicolinate + H2O <=> CoA + N-Succinyl-2-L-amino-6-oxoheptanedioate (R04365, EC 2.3.1.117). Catalysed by 2,3,4,5-tetrahydropyridine-2,6-dicarboxylate N-succinyltransferase: dapD (LMH63_10065).
(6) N-Succinyl-2-L-amino-6-oxoheptanedioate => N-Succinyl-LL-2,6-diaminoheptanedioate. N-Succinyl-LL-2,6-diaminoheptanedioate + 2-Oxoglutarate <=> N-Succinyl-2-L-amino-6-oxoheptanedioate + L-Glutamate (R04475, EC 2.6.1.17). Catalysed by acetylornithine/N-succinyldiaminopimelate aminotransferase: LMH63_04705; N-succinyldiaminopimelate aminotransferase: dapC (LMH63_10070).
(7) N-Succinyl-LL-2,6-diaminoheptanedioate => LL-2,6-Diaminoheptanedioate. N-Succinyl-LL-2,6-diaminoheptanedioate + H2O <=> Succinate + LL-2,6-Diaminoheptanedioate (R02734, EC 3.5.1.18). Catalysed by succinyl-diaminopimelate desuccinylase: dapE (LMH63_10055).
(8) LL-2,6-Diaminoheptanedioate <=> meso-2,6-Diaminoheptanedioate (R02735, EC 5.1.1.7). Catalysed by diaminopimelate epimerase: dapF (LMH63_00155).
(9) meso-2,6-Diaminoheptanedioate => L-Lysine. meso-2,6-Diaminoheptanedioate <=> L-Lysine + CO2 (R00451, EC 4.1.1.20). Catalysed by diaminopimelate decarboxylase: lysA (LMH63_00145).

Shikimate pathway, phosphoenolpyruvate + erythrose-4P => chorismate (module M00022, complete in this genome):
(1) Phosphoenolpyruvate + D-Erythrose 4-phosphate => 2-Dehydro-3-deoxy-D-arabino-heptonate 7-phosphate. Phosphoenolpyruvate + D-Erythrose 4-phosphate + H2O <=> 2-Dehydro-3-deoxy-D-arabino-heptonate 7-phosphate + Orthophosphate (R01826, EC 2.5.1.54). Catalysed by 3-deoxy-7-phosphoheptulonate synthase: LMH63_03995.
(2) 2-Dehydro-3-deoxy-D-arabino-heptonate 7-phosphate => 3-Dehydroquinate. 2-Dehydro-3-deoxy-D-arabino-heptonate 7-phosphate <=> 3-Dehydroquinate + Orthophosphate (R03083, EC 4.2.3.4). Catalysed by 3-dehydroquinate synthase: aroB (LMH63_01410).
(3) 3-Dehydroquinate => 3-Dehydroshikimate. 3-Dehydroquinate <=> 3-Dehydroshikimate + H2O (R03084, EC 4.2.1.10). Catalysed by 3-dehydroquinate dehydratase II: aroQ (LMH63_00895).
(4) 3-Dehydroshikimate => Shikimate. Shikimate + NADP+ <=> 3-Dehydroshikimate + NADPH + H+ (R02413, EC 1.1.1.25). Catalysed by shikimate dehydrogenase: aroE (LMH63_01365).
(5) Shikimate => Shikimate 3-phosphate. ATP + Shikimate <=> ADP + Shikimate 3-phosphate (R02412, EC 2.7.1.71). Catalysed by shikimate kinase: aroK (LMH63_01415), LMH63_14385.
(6) Shikimate 3-phosphate => 5-O-(1-Carboxyvinyl)-3-phosphoshikimate. Phosphoenolpyruvate + Shikimate 3-phosphate <=> Orthophosphate + 5-O-(1-Carboxyvinyl)-3-phosphoshikimate (R03460, EC 2.5.1.19). Catalysed by 3-phosphoshikimate 1-carboxyvinyltransferase: aroA (LMH63_08430).
(7) 5-O-(1-Carboxyvinyl)-3-phosphoshikimate => Chorismate. 5-O-(1-Carboxyvinyl)-3-phosphoshikimate <=> Chorismate + Orthophosphate (R01714, EC 4.2.3.5). Catalysed by chorismate synthase: aroC (LMH63_04865).

Histidine biosynthesis, PRPP => histidine (module M00026, complete in this genome):
(1) 5-Phospho-alpha-D-ribose 1-diphosphate => 1-(5-Phospho-D-ribosyl)-ATP. 1-(5-Phospho-D-ribosyl)-ATP + Diphosphate <=> ATP + 5-Phospho-alpha-D-ribose 1-diphosphate (R01071, EC 2.4.2.17). Catalysed by ATP phosphoribosyltransferase: hisG (LMH63_04190); ATP phosphoribosyltransferase regulatory subunit: LMH63_13550.
(2) 1-(5-Phospho-D-ribosyl)-ATP => Phosphoribosyl-AMP. 1-(5-Phospho-D-ribosyl)-ATP + H2O <=> Phosphoribosyl-AMP + Diphosphate (R04035, EC 3.6.1.31). Catalysed by phosphoribosyl-ATP pyrophosphohydrolase: LMH63_00505.
(3) Phosphoribosyl-AMP => 5-(5-Phospho-D-ribosylaminoformimino)-1-(5-phosphoribosyl)-imidazole-4-carboxamide. Phosphoribosyl-AMP + H2O <=> 5-(5-Phospho-D-ribosylaminoformimino)-1-(5-phosphoribosyl)-imidazole-4-carboxamide (R04037, EC 3.5.4.19). Catalysed by phosphoribosyl-AMP cyclohydrolase: hisI (LMH63_00500).
(4) 5-(5-Phospho-D-ribosylaminoformimino)-1-(5-phosphoribosyl)-imidazole-4-carboxamide <=> N-(5'-Phospho-D-1'-ribulosylformimino)-5-amino-1-(5''-phospho-D-ribosyl)-4-imidazolecarboxamide (R04640, EC 5.3.1.16). Catalysed by phosphoribosylformimino-5-aminoimidazole carboxamide ribotide isomerase: hisA (LMH63_00490).
(5) N-(5'-Phospho-D-1'-ribulosylformimino)-5-amino-1-(5''-phospho-D-ribosyl)-4-imidazolecarboxamide => D-erythro-1-(Imidazol-4-yl)glycerol 3-phosphate. N-(5'-Phospho-D-1'-ribulosylformimino)-5-amino-1-(5''-phospho-D-ribosyl)-4-imidazolecarboxamide + L-Glutamine <=> D-erythro-1-(Imidazol-4-yl)glycerol 3-phosphate + 1-(5'-Phosphoribosyl)-5-amino-4-imidazolecarboxamide + L-Glutamate (R04558, EC 4.3.2.10). Catalysed by imidazole glycerol-phosphate synthase subunit HisF: hisF (LMH63_00495); imidazole glycerol-phosphate synthase subunit HisH: hisH (LMH63_00485).
(6) D-erythro-1-(Imidazol-4-yl)glycerol 3-phosphate => 3-(Imidazol-4-yl)-2-oxopropyl phosphate. D-erythro-1-(Imidazol-4-yl)glycerol 3-phosphate <=> 3-(Imidazol-4-yl)-2-oxopropyl phosphate + H2O (R03457, EC 4.2.1.19). Catalysed by imidazoleglycerol-phosphate dehydratase: hisB (LMH63_00480).
(7) 3-(Imidazol-4-yl)-2-oxopropyl phosphate => L-Histidinol phosphate. L-Histidinol phosphate + 2-Oxoglutarate <=> 3-(Imidazol-4-yl)-2-oxopropyl phosphate + L-Glutamate (R03243, EC 2.6.1.9). Catalysed by histidinol-phosphate aminotransferase: hisC (LMH63_07720), hisC (LMH63_08420).
(8) L-Histidinol phosphate => L-Histidinol. Reaction R03013. No gene is listed for this step.
(9) L-Histidinol => L-Histidinal. L-Histidinol + NAD+ <=> L-Histidinal + NADH + H+ (R03012, EC 1.1.1.23). Catalysed by histidinol dehydrogenase: hisD (LMH63_04195).
(10) L-Histidinal => L-Histidine. L-Histidinal + H2O + NAD+ <=> L-Histidine + NADH + H+ (R01163, EC 1.1.1.23). Catalysed by histidinol dehydrogenase: hisD.

Tryptophan biosynthesis, chorismate => tryptophan (module M00023, complete in this genome):
(1) Chorismate => Anthranilate. Chorismate + Ammonia <=> Anthranilate + Pyruvate + H2O (R00985, EC 4.1.3.27). Catalysed by anthranilate synthase component I: trpE (LMH63_01925); anthranilate synthase component II: LMH63_01930. Alternatively: Chorismate + L-Glutamine <=> Anthranilate + Pyruvate + L-Glutamate (R00986, EC 4.1.3.27). Catalysed by anthranilate synthase component I: trpE; anthranilate synthase component II: LMH63_01930.
(2) Anthranilate => N-(5-Phospho-D-ribosyl)anthranilate. N-(5-Phospho-D-ribosyl)anthranilate + Diphosphate <=> Anthranilate + 5-Phospho-alpha-D-ribose 1-diphosphate (R01073, EC 2.4.2.18). Catalysed by anthranilate phosphoribosyltransferase: trpD (LMH63_01935).
(3) N-(5-Phospho-D-ribosyl)anthranilate <=> 1-(2-Carboxyphenylamino)-1-deoxy-D-ribulose 5-phosphate (R03509, EC 5.3.1.24). Catalysed by phosphoribosylanthranilate isomerase: LMH63_04905, LMH63_10515.
(4) 1-(2-Carboxyphenylamino)-1-deoxy-D-ribulose 5-phosphate => Indoleglycerol phosphate. 1-(2-Carboxyphenylamino)-1-deoxy-D-ribulose 5-phosphate <=> Indoleglycerol phosphate + CO2 + H2O (R03508, EC 4.1.1.48). Catalysed by indole-3-glycerol phosphate synthase: trpC (LMH63_01940).
(5) Indoleglycerol phosphate => L-Tryptophan. L-Serine + Indoleglycerol phosphate <=> L-Tryptophan + D-Glyceraldehyde 3-phosphate + H2O (R02722, EC 4.2.1.20). Catalysed by tryptophan synthase alpha chain: trpA (LMH63_04915); tryptophan synthase beta chain: trpB (LMH63_04910); tryptophan synthase beta chain: LMH63_09335.

Ornithine biosynthesis, glutamate => ornithine (module M00028, complete in this genome):
(1) L-Glutamate => N-Acetyl-L-glutamate. Acetyl-CoA + L-Glutamate <=> CoA + N-Acetyl-L-glutamate (R00259, EC 2.3.1.1). Catalysed by glutamate N-acetyltransferase / amino-acid N-acetyltransferase: argJ (LMH63_04355); amino-acid N-acetyltransferase: argA (LMH63_16375).
(2) N-Acetyl-L-glutamate => N-Acetyl-L-glutamate 5-phosphate. ATP + N-Acetyl-L-glutamate <=> ADP + N-Acetyl-L-glutamate 5-phosphate (R02649, EC 2.7.2.8). Catalysed by acetylglutamate kinase: argB (LMH63_16730).
(3) N-Acetyl-L-glutamate 5-phosphate => N-Acetyl-L-glutamate 5-semialdehyde. N-Acetyl-L-glutamate 5-semialdehyde + Orthophosphate + NADP+ <=> N-Acetyl-L-glutamate 5-phosphate + NADPH + H+ (R03443, EC 1.2.1.38). Catalysed by N-acetyl-gamma-glutamyl-phosphate reductase: argC (LMH63_15930).
(4) N-Acetyl-L-glutamate 5-semialdehyde => N-Acetylornithine. N-Acetylornithine + 2-Oxoglutarate <=> N-Acetyl-L-glutamate 5-semialdehyde + L-Glutamate (R02283, EC 2.6.1.11). Catalysed by acetylornithine/N-succinyldiaminopimelate aminotransferase: LMH63_04705.
(5) N-Acetylornithine => L-Ornithine. N-Acetylornithine + H2O <=> Acetate + L-Ornithine (R00669, EC 3.5.1.16). Catalysed by acetylornithine deacetylase: LMH63_06915, argE (LMH63_16380). Alternatively: N-Acetylornithine + L-Glutamate <=> L-Ornithine + N-Acetyl-L-glutamate (R02282, EC 2.3.1.35). Catalysed by glutamate N-acetyltransferase / amino-acid N-acetyltransferase: argJ.

Glycolysis, core module involving three-carbon compounds (module M00002, complete in this genome):
(1) Glycerone phosphate <=> D-Glyceraldehyde 3-phosphate. D-Glyceraldehyde 3-phosphate <=> Glycerone phosphate (R01015, EC 5.3.1.1). Catalysed by triosephosphate isomerase (TIM): tpiA (LMH63_12970).
(2) D-Glyceraldehyde 3-phosphate <=> 3-Phospho-D-glyceroyl phosphate. D-Glyceraldehyde 3-phosphate + Orthophosphate + NAD+ <=> 3-Phospho-D-glyceroyl phosphate + NADH + H+ (R01061, EC 1.2.1.12). Catalysed by glyceraldehyde 3-phosphate dehydrogenase (phosphorylating): gap (LMH63_01830).
(3) 3-Phospho-D-glyceroyl phosphate <=> 3-Phospho-D-glycerate. ATP + 3-Phospho-D-glycerate <=> ADP + 3-Phospho-D-glyceroyl phosphate (R01512, EC 2.7.2.3). Catalysed by phosphoglycerate kinase: LMH63_01835.
(4) 3-Phospho-D-glycerate <=> 2-Phospho-D-glycerate. 2-Phospho-D-glycerate <=> 3-Phospho-D-glycerate (R01518, EC 5.4.2.11). Catalysed by 2,3-bisphosphoglycerate-dependent phosphoglycerate mutase: gpmA (LMH63_12235).
(5) 2-Phospho-D-glycerate <=> Phosphoenolpyruvate. 2-Phospho-D-glycerate <=> Phosphoenolpyruvate + H2O (R00658, EC 4.2.1.11). Catalysed by enolase 1/2/3: eno (LMH63_10200).
(6) Phosphoenolpyruvate => Pyruvate. ATP + Pyruvate <=> ADP + Phosphoenolpyruvate (R00200, EC 2.7.1.40). Catalysed by pyruvate kinase: pyk (LMH63_01840).

Threonine biosynthesis, aspartate => homoserine => threonine (module M00018, complete in this genome):
(1) L-Aspartate => 4-Phospho-L-aspartate. Reaction R00480 (LMH63_07820), as in step 1 of module M00016.
(2) 4-Phospho-L-aspartate => L-Aspartate 4-semialdehyde. Reaction R02291 (asd), as in step 2 of module M00016.
(3) L-Aspartate 4-semialdehyde => L-Homoserine. L-Homoserine + NAD+ <=> L-Aspartate 4-semialdehyde + NADH + H+ (R01773, EC 1.1.1.3). Catalysed by homoserine dehydrogenase: LMH63_10265. Alternatively: L-Homoserine + NADP+ <=> L-Aspartate 4-semialdehyde + NADPH + H+ (R01775, EC 1.1.1.3). Catalysed by homoserine dehydrogenase: LMH63_10265.
(4) L-Homoserine => O-Phospho-L-homoserine. ATP + L-Homoserine <=> ADP + O-Phospho-L-homoserine (R01771, EC 2.7.1.39). Catalysed by phosphoserine / homoserine phosphotransferase: thrH (LMH63_09620).
(5) O-Phospho-L-homoserine => L-Threonine. O-Phospho-L-homoserine + H2O <=> L-Threonine + Orthophosphate (R01466, EC 4.2.3.1). Catalysed by threonine synthase: thrC (LMH63_10270).

Pentose phosphate pathway, non-oxidative phase, fructose-6P => ribose-5P (module M00007, complete in this genome):
(1) D-Fructose 6-phosphate + D-Glyceraldehyde 3-phosphate <=> D-Erythrose 4-phosphate + D-Xylulose 5-phosphate (R01067, EC 2.2.1.1). Catalysed by transketolase: tkt (LMH63_01825), LMH63_18205, LMH63_18210.
(2) D-Erythrose 4-phosphate + D-Fructose 6-phosphate <=> Sedoheptulose 7-phosphate + D-Glyceraldehyde 3-phosphate. Sedoheptulose 7-phosphate + D-Glyceraldehyde 3-phosphate <=> D-Erythrose 4-phosphate + D-Fructose 6-phosphate (R08575, EC 2.2.1.2). Catalysed by transaldolase: fsa (LMH63_14015).
(3) Sedoheptulose 7-phosphate + D-Glyceraldehyde 3-phosphate <=> D-Ribose 5-phosphate + D-Xylulose 5-phosphate (R01641, EC 2.2.1.1). Catalysed by transketolase: tkt, LMH63_18205, LMH63_18210.
(4) D-Xylulose 5-phosphate <=> D-Ribulose 5-phosphate. D-Ribulose 5-phosphate <=> D-Xylulose 5-phosphate (R01529, EC 5.1.3.1). Catalysed by ribulose-phosphate 3-epimerase: rpe (LMH63_01915).
(5) D-Ribulose 5-phosphate <=> D-Ribose 5-phosphate. D-Ribose 5-phosphate <=> D-Ribulose 5-phosphate (R01056, EC 5.3.1.6). Catalysed by ribose 5-phosphate isomerase A: rpiA (LMH63_01995).

Serine biosynthesis, glycerate-3P => serine (module M00020, complete in this genome):
(1) 3-Phospho-D-glycerate <=> 3-Phosphonooxypyruvate. 3-Phospho-D-glycerate + NAD+ <=> 3-Phosphonooxypyruvate + NADH + H+ (R01513, EC 1.1.1.95). Catalysed by D-3-phosphoglycerate dehydrogenase / 2-oxoglutarate reductase: LMH63_08410.
(2) 3-Phosphonooxypyruvate <=> O-Phospho-L-serine. O-Phospho-L-serine + 2-Oxoglutarate <=> 3-Phosphonooxypyruvate + L-Glutamate (R04173, EC 2.6.1.52). Catalysed by phosphoserine aminotransferase: serC (LMH63_08405).
(3) O-Phospho-L-serine => L-Serine. O-Phospho-L-serine + H2O <=> L-Serine + Orthophosphate (R00582, EC 3.1.3.3). Catalysed by phosphoserine phosphatase: serB (LMH63_05355); phosphoserine / homoserine phosphotransferase: thrH.

Citrate cycle, first carbon oxidation, oxaloacetate => 2-oxoglutarate (module M00010, complete in this genome):
(1) Oxaloacetate + Acetyl-CoA => Citrate. Citrate + CoA <=> Acetyl-CoA + H2O + Oxaloacetate (R00351, EC 2.3.3.1, 2.3.3.5). Catalysed by citrate synthase: LMH63_01455; 2-methylcitrate synthase: prpC (LMH63_00545).
(2) Citrate => Isocitrate. Citrate <=> cis-Aconitate + H2O (R01325, EC 4.2.1.3). Catalysed by aconitate hydratase: acnA (LMH63_07585), LMH63_18365, LMH63_18645. Then: Isocitrate <=> cis-Aconitate + H2O (R01900, EC 4.2.1.3). Catalysed by aconitate hydratase: acnA, LMH63_18365, LMH63_18645. Alternatively: Citrate <=> Isocitrate (R01324, EC 4.2.1.3). Catalysed by aconitate hydratase: acnA, LMH63_18365, LMH63_18645.
(3) Isocitrate => 2-Oxoglutarate. Isocitrate + NADP+ <=> Oxalosuccinate + NADPH + H+ (R01899, EC 1.1.1.42). Catalysed by isocitrate dehydrogenase: icd (LMH63_16765). Then: Oxalosuccinate <=> 2-Oxoglutarate + CO2 (R00268, EC 1.1.1.42). Catalysed by isocitrate dehydrogenase: icd. Alternatively: Isocitrate + NADP+ <=> 2-Oxoglutarate + CO2 + NADPH + H+ (R00267, EC 1.1.1.42). Catalysed by isocitrate dehydrogenase: icd.

Proline biosynthesis, glutamate => proline (module M00015, complete in this genome):
(1) L-Glutamate => L-Glutamyl 5-phosphate. ATP + L-Glutamate <=> ADP + L-Glutamyl 5-phosphate (R00239, EC 2.7.2.11). Catalysed by glutamate 5-kinase: proB (LMH63_04430).
(2) L-Glutamyl 5-phosphate => L-Glutamate 5-semialdehyde. L-Glutamate 5-semialdehyde + Orthophosphate + NADP+ <=> L-Glutamyl 5-phosphate + NADPH + H+ (R03313, EC 1.2.1.41). Catalysed by glutamate-5-semialdehyde dehydrogenase: LMH63_03800.
(3) L-Glutamate 5-semialdehyde => (S)-1-Pyrroline-5-carboxylate. L-Glutamate 5-semialdehyde <=> (S)-1-Pyrroline-5-carboxylate + H2O (R03314). Non-enzymatic.
(4) (S)-1-Pyrroline-5-carboxylate => L-Proline. L-Proline + NADP+ <=> (S)-1-Pyrroline-5-carboxylate + NADPH + H+ (R01251, EC 1.5.1.2). Catalysed by pyrroline-5-carboxylate reductase: proC (LMH63_01710).

Arginine biosynthesis, ornithine => arginine (module M00844, complete in this genome):
(1) Carbamoyl phosphate + L-Ornithine => L-Citrulline. Carbamoyl phosphate + L-Ornithine <=> Orthophosphate + L-Citrulline (R01398, EC 2.1.3.3). Catalysed by ornithine carbamoyltransferase: argF (LMH63_04700).
(2) L-Citrulline + L-Aspartate => N-(L-Arginino)succinate. ATP + L-Citrulline + L-Aspartate <=> AMP + Diphosphate + N-(L-Arginino)succinate (R01954, EC 6.3.4.5). Catalysed by argininosuccinate synthase: LMH63_14480.
(3) N-(L-Arginino)succinate => L-Arginine + Fumarate. N-(L-Arginino)succinate <=> Fumarate + L-Arginine (R01086, EC 4.3.2.1). Catalysed by argininosuccinate lyase: argH (LMH63_00130), argH (LMH63_10760).

Cysteine biosynthesis, serine => cysteine (module M00021, complete in this genome):
(1) L-Serine => O-Acetyl-L-serine. L-Serine + Acetyl-CoA <=> O-Acetyl-L-serine + CoA (R00586, EC 2.3.1.30). Catalysed by serine O-acetyltransferase: cysE (LMH63_13115).
(2) O-Acetyl-L-serine + Hydrogen sulfide => L-Cysteine. O-Acetyl-L-serine + Hydrogen sulfide <=> L-Cysteine + Acetate (R00897, EC 2.5.1.47). Catalysed by cysteine synthase: LMH63_06530.

Methionine biosynthesis, aspartate => homoserine => methionine (module M00017, partly present):
(1) L-Aspartate => 4-Phospho-L-aspartate. Reaction R00480 (LMH63_07820), as in step 1 of module M00016.
(2) 4-Phospho-L-aspartate => L-Aspartate 4-semialdehyde. Reaction R02291 (asd), as in step 2 of module M00016.
(3) L-Aspartate 4-semialdehyde => L-Homoserine. Reaction R01773 (LMH63_10265), as in step 3 of module M00018. Alternatively: Reaction R01775 (LMH63_10265), as in step 3 of module M00018.
(4) L-Homoserine => O-Succinyl-L-homoserine. Succinyl-CoA + L-Homoserine <=> CoA + O-Succinyl-L-homoserine (R01777, EC 2.3.1.46). Catalysed by homoserine O-acetyltransferase/O-succinyltransferase: LMH63_01700.
(5) O-Succinyl-L-homoserine => L-Cystathionine. Reaction R03260. No gene is listed for this step.
(6) From the product of step 3: L-Homoserine => O-Phospho-L-homoserine. Reaction R01771 (thrH), as in step 4 of module M00018.
(7) O-Phospho-L-homoserine => L-Cystathionine. Reaction R13363. No gene is listed for this step.
(8) L-Cystathionine => L-Homocysteine. Reaction R01286. No gene is listed for this step.
(9) L-Homocysteine => L-Methionine. 5-Methyltetrahydrofolate + L-Homocysteine <=> Tetrahydrofolate + L-Methionine (R00946, EC 2.1.1.13). Catalysed by 5-methyltetrahydrofolate--homocysteine methyltransferase: metH (LMH63_03495). Alternatively: 5-Methyltetrahydropteroyltri-L-glutamate + L-Homocysteine <=> Tetrahydropteroyltri-L-glutamate + L-Methionine (R04405, EC 2.1.1.14). Catalysed by 5-methyltetrahydropteroyltriglutamate--homocysteine methyltransferase: metE (LMH63_17860).

Tyrosine biosynthesis, chorismate => HPP => tyrosine (module M00025, partly present):
(1) Chorismate <=> Prephenate (R01715, EC 5.4.99.5). Catalysed by chorismate mutase / prephenate dehydratase: pheA (LMH63_08415).
(2) Prephenate => 3-(4-Hydroxyphenyl)pyruvate. Prephenate + NAD+ <=> 3-(4-Hydroxyphenyl)pyruvate + CO2 + NADH + H+ (R01728, EC 1.3.1.12). Catalysed by prephenate dehydrogenase: LMH63_08425.
(3) 3-(4-Hydroxyphenyl)pyruvate => L-Tyrosine. L-Tyrosine + 2-Oxoglutarate <=> 3-(4-Hydroxyphenyl)pyruvate + L-Glutamate (R00734, EC 2.6.1.1, 2.6.1.9). Catalysed by aspartate aminotransferase: LMH63_06760, LMH63_08485, LMH63_14565; histidinol-phosphate aminotransferase: hisC.

Isoleucine biosynthesis, pyruvate => 2-oxobutanoate (module M00535, partly present):
(1) Pyruvate => (R)-2-Methylmalate. Reaction R07399. No gene is listed for this step.
(2) (R)-2-Methylmalate => 2-Methylmaleate. (R)-2-Methylmalate <=> 2-Methylmaleate + H2O (R03896, EC 4.2.1.35). Catalysed by 3-isopropylmalate/(R)-2-methylmalate dehydratase large subunit: leuC (LMH63_04875); 3-isopropylmalate/(R)-2-methylmalate dehydratase small subunit: leuD (LMH63_04880).
(3) 2-Methylmaleate => D-erythro-3-Methylmalate. 2-Methylmaleate + H2O <=> D-erythro-3-Methylmalate (R03898, EC 4.2.1.35). Catalysed by 3-isopropylmalate/(R)-2-methylmalate dehydratase large subunit: leuC; 3-isopropylmalate/(R)-2-methylmalate dehydratase small subunit: leuD.
(4) D-erythro-3-Methylmalate => 2-Oxobutanoate. 2-Oxobutanoate + CO2 + NADH + H+ <=> D-erythro-3-Methylmalate + NAD+ (R00994, EC 1.1.1.85). Catalysed by 3-isopropylmalate dehydrogenase: leuB (LMH63_04885), LMH63_18400.

Further reactions:
  N-Acetyl-L-citrulline => L-Citrulline. N-Acetyl-L-citrulline + H2O <=> Acetate + L-Citrulline (R09107, EC 3.5.1.16). Catalysed by acetylornithine deacetylase: LMH63_06915, argE.
  L-Threonine => 2-Oxobutanoate. L-Threonine <=> 2-Oxobutanoate + Ammonia (R00996, EC 4.3.1.19). Catalysed by threonine dehydratase: ilvA (LMH63_02000), LMH63_02610, LMH63_11350.
  L-Methionine => S-Adenosyl-L-methionine. Orthophosphate + Diphosphate + S-Adenosyl-L-methionine <=> ATP + L-Methionine + H2O (R00177, EC 2.5.1.6). Catalysed by S-adenosylmethionine synthetase: metK (LMH63_01820), metK (LMH63_03510).
  D-arabino-Hex-3-ulose 6-phosphate <=> D-Fructose 6-phosphate (R05339, EC 5.3.1.27). Catalysed by 6-phospho-3-hexuloisomerase: LMH63_14075.
  D-Fructose 6-phosphate <=> D-Fructose 1,6-bisphosphate. ATP + D-Fructose 6-phosphate <=> ADP + D-Fructose 1,6-bisphosphate (R00756, EC 2.7.1.11). Catalysed by ATP-dependent phosphofructokinase / diphosphate-dependent phosphofructokinase: LMH63_02870.
  D-Fructose 1,6-bisphosphate <=> D-Glyceraldehyde 3-phosphate. D-Fructose 1,6-bisphosphate <=> Glycerone phosphate + D-Glyceraldehyde 3-phosphate (R01068, EC 4.1.2.13). Catalysed by fructose-bisphosphate aldolase, class I: LMH63_11335.
  Prephenate => Phenylpyruvate. Prephenate <=> Phenylpyruvate + H2O + CO2 (R01373, EC 4.2.1.51). Catalysed by chorismate mutase / prephenate dehydratase: pheA.
  Phenylpyruvate => L-Phenylalanine. L-Phenylalanine + 2-Oxoglutarate <=> Phenylpyruvate + L-Glutamate (R00694, EC 2.6.1.1, 2.6.1.9). Catalysed by aspartate aminotransferase: LMH63_06760, LMH63_08485, LMH63_14565; histidinol-phosphate aminotransferase: hisC.
  L-Arogenate => L-Phenylalanine. L-Arogenate <=> L-Phenylalanine + H2O + CO2 (R00691, EC 4.2.1.51). Catalysed by chorismate mutase / prephenate dehydratase: pheA.
  D-Ribose 5-phosphate => 5-Phospho-alpha-D-ribose 1-diphosphate. ATP + D-Ribose 5-phosphate <=> AMP + 5-Phospho-alpha-D-ribose 1-diphosphate (R01049, EC 2.7.6.1). Catalysed by ribose-phosphate pyrophosphokinase: LMH63_04035, LMH63_07180.
  L-Aspartate 4-semialdehyde => L-2,4-Diaminobutanoate. L-Glutamate + L-Aspartate 4-semialdehyde <=> 2-Oxoglutarate + L-2,4-Diaminobutanoate (R06977, EC 2.6.1.76). Catalysed by diaminobutyrate-2-oxoglutarate transaminase: ectB (LMH63_06660).
  3-Methyl-2-oxobutanoic acid => alpha-Isopropylmalate. alpha-Isopropylmalate + CoA <=> Acetyl-CoA + 3-Methyl-2-oxobutanoic acid + H2O (R01213, EC 2.3.3.13). Catalysed by 2-isopropylmalate synthase: leuA (LMH63_09875), LMH63_14175.
  alpha-Isopropylmalate => (2R,3S)-3-Isopropylmalate. (2R,3S)-3-Isopropylmalate <=> alpha-Isopropylmalate (R10170, EC 4.2.1.33). Catalysed by 3-isopropylmalate/(R)-2-methylmalate dehydratase large subunit: leuC; 3-isopropylmalate/(R)-2-methylmalate dehydratase small subunit: leuD.
  (2R,3S)-3-Isopropylmalate => 4-Methyl-2-oxopentanoate. (2R,3S)-3-Isopropylmalate + NAD+ <=> 4-Methyl-2-oxopentanoate + CO2 + NADH + H+ (R10052, EC 1.1.1.85). Catalysed by 3-isopropylmalate dehydrogenase: leuB, LMH63_18400.
  L-Aspartate <=> Oxaloacetate. L-Aspartate + 2-Oxoglutarate <=> Oxaloacetate + L-Glutamate (R00355, EC 2.6.1.1). Catalysed by aspartate aminotransferase: LMH63_06760, LMH63_08485, LMH63_14565.
  L-Aspartate => L-Asparagine. ATP + L-Aspartate + L-Glutamine + H2O <=> AMP + Diphosphate + L-Asparagine + L-Glutamate (R00578, EC 6.3.5.4). Catalysed by asparagine synthase (glutamine-hydrolysing): asnB (LMH63_00955), LMH63_15430, LMH63_15555, LMH63_15590.
  L-Glutamate => L-Glutamine. ATP + L-Glutamate + Ammonia <=> ADP + Orthophosphate + L-Glutamine (R00253, EC 6.3.1.2). Catalysed by glutamine synthetase: glnA (LMH63_00050), LMH63_16600, LMH63_16650.
  L-Glutamine => L-Glutamate. 2 L-Glutamate + NADP+ <=> L-Glutamine + 2-Oxoglutarate + NADPH + H+ (R00114, EC 1.4.1.13). Catalysed by glutamate synthase (NADPH) large chain: gltB (LMH63_01395); glutamate synthase (NADPH) small chain: LMH63_01390.
  Glycine <=> L-Serine. 5,10-Methylenetetrahydrofolate + Glycine + H2O <=> Tetrahydrofolate + L-Serine (R00945, EC 2.1.2.1). Catalysed by glycine hydroxymethyltransferase: LMH63_14640.
  L-Serine => Pyruvate. L-Serine <=> Pyruvate + Ammonia (R00220, EC 4.3.1.17, 4.3.1.19). Catalysed by L-serine dehydratase: LMH63_14105; threonine dehydratase: ilvA, LMH63_02610, LMH63_11350.
  (S)-1-Pyrroline-5-carboxylate => L-Proline. L-Proline + NAD+ <=> (S)-1-Pyrroline-5-carboxylate + NADH + H+ (R01248, EC 1.5.1.2). Catalysed by pyrroline-5-carboxylate reductase: proC.
  O-Phospho-L-serine => L-Cysteine. O-Phospho-L-serine + Hydrogen sulfide <=> L-Cysteine + Orthophosphate (R07274, EC 2.5.1.47). Catalysed by cysteine synthase: LMH63_06530.
  O-Acetyl-L-serine => S-Sulfo-L-cysteine. O-Acetyl-L-serine + Thiosulfate <=> S-Sulfo-L-cysteine + Acetate (R03132, EC 2.5.1.144). Catalysed by S-sulfo-L-cysteine synthase (O-acetyl-L-serine-dependent): cysM (LMH63_11185).
  L-Histidinol => L-Histidine. L-Histidinol + 2 NAD+ + H2O <=> L-Histidine + 2 NADH + 2 H+ (R01158, EC 1.1.1.23). Catalysed by histidinol dehydrogenase: hisD.
  L-Leucine <=> 4-Methyl-2-oxopentanoate. L-Leucine + 2-Oxoglutarate <=> 4-Methyl-2-oxopentanoate + L-Glutamate (R01090, EC 2.6.1.42). Catalysed by branched-chain amino acid aminotransferase: LMH63_00930, LMH63_09910.

Modules complete in this genome:
  Valine/isoleucine biosynthesis, pyruvate => valine / 2-oxobutanoate => isoleucine (M00019)
  Serine biosynthesis, glycerate-3P => serine (M00020)
  Cysteine biosynthesis, serine => cysteine (M00021)
  Shikimate pathway, phosphoenolpyruvate + erythrose-4P => chorismate (M00022)
  Tryptophan biosynthesis, chorismate => tryptophan (M00023)
  Histidine biosynthesis, PRPP => histidine (M00026)
  Ornithine biosynthesis, glutamate => ornithine (M00028)
  Ectoine biosynthesis, aspartate => ectoine (M00033)
  Citrate cycle, first carbon oxidation, oxaloacetate => 2-oxoglutarate (M00010)
  Glycolysis, core module involving three-carbon compounds (M00002)
  PRPP biosynthesis, ribose-5P => PRPP (M00005)
  Pentose phosphate pathway, non-oxidative phase, fructose-6P => ribose-5P (M00007)
  Proline biosynthesis, glutamate => proline (M00015)
  Lysine biosynthesis, succinyl-DAP pathway, aspartate => lysine (M00016)
  Threonine biosynthesis, aspartate => homoserine => threonine (M00018)
  Isoleucine biosynthesis, threonine => 2-oxobutanoate => isoleucine (M00570)
  Leucine biosynthesis, 2-oxoisovalerate => 2-oxoisocaproate (M00432)
  Arginine biosynthesis, ornithine => arginine (M00844)
